5'-deoxyadenosine degradation II in an organism or community that the file does not name
Subsystem of GCA_000018045.1 (dienerlab/2026_strain_course), a genome-scale metabolic model of an organism or community that the file does not name. It holds 9 reactions and 4 genes.

reaction | equation | compartment | EC | gene rule | PMID
rxn00143_c0: S-Adenosyl-L-homocysteine homocysteinylribohydrolase | H2O + S-Adenosyl-homocysteine <-> Adenine + S-Ribosylhomocysteine | cytosol | 3.2.2.9 | CP000822_1_2666 | -
rxn01021_c0: Methylthioadenosine methylthioribohydrolase | H2O + 5-Methylthioadenosine <-> Adenine + 5-Methylthio-D-ribose | cytosol | 3.2.2.9 | CP000822_1_2666 | -
rxn08013_c0: 5'-deoxyadenosine nuclosidase | H2O + 5'-Deoxyadenosine <-> Adenine + 5'-deoxyribose | cytosol | 3.2.2.9 | CP000822_1_2666 | -
rxn13649_c0: 5'-deoxyadenosine nuclosidase | H2O + 5'-Deoxyadenosine <-> Adenine + 5-Deoxy-D-ribose | cytosol | 3.2.2.9 | CP000822_1_2666 | -
rxn90084_c0: S-methyl-5-thioribose kinase | ATP + 5'-deoxyribose -> H+ + ADP + 5-Deoxyribose-1-phosphate | cytosol | 2.7.1.100 | CP000822_1_3310 | -
rxn39251_c0: S-methyl-5-thioribose-1-phosphate isomerase | 5-Deoxyribose-1-phosphate <-> 5-deoxy-D-ribulose-1-phosphate-c0 | cytosol | 5.3.1.23 | CP000822_1_3309 | -
rxn39252_c0: 5-deoxyribulose-1-phosphate aldolase | 5-deoxy-D-ribulose-1-phosphate-c0 <-> Acetaldehyde + Glycerone-phosphate | cytosol | 4.1.2.62 | CP000822_1_3466 | -
rxn02894_c0: ATP:S5-methyl-5-thio-D-ribose 1-phosphotransferase | ATP + 5-Methylthio-D-ribose -> H+ + ADP + methylthioribose-1-phosphate | cytosol | 2.7.1.100 | CP000822_1_3310 | -
rxn03057_c0: 5-Methylthio-5-deoxy-D-ribose-1-phosphate ketol-isomerase | methylthioribose-1-phosphate <-> methylthioribulose-1-phosphate | cytosol | 5.3.1.23 | CP000822_1_3309 | -